Fatty Acid Degradation in an organism or community that the file does not name
Subsystem of gapfilled_cpd10516_c0 (C-CoMP-STC/GEM-mit1002), a genome-scale metabolic model of an organism or community that the file does not name. It holds 12 reactions and 17 genes.
The model file names no subsystems; reactions are grouped by the subsystem or pathway that their identifiers have in BiGG, VMH, KEGG or MetaCyc, so a group may be only a fragment of its pathway.

1. Octanoyl-CoA:oxygen 2-oxidoreductase (rxn02679_c0), EC 1.3.3.6, 1.3.99.-, 1.3.99.13
   FAD + H+ + Octanoyl-CoA ⇌ FADH2 + (2E)-Octenoyl-CoA  (cytosol)
   Genes: 2137 or 2784 or 1683 or 2233 or 2818 or 81

2. (S)-3-Hydroxybutanoyl-CoA:NAD+ oxidoreductase (rxn01451_c0), EC 1.1.1.211, 1.1.1.35
   NAD + (S)-3-Hydroxybutyryl-CoA ⇌ NADH + H+ + Acetoacetyl-CoA  (cytosol)
   Genes: 1681 or 1248 or 555 or 1273 or 555 or 2174 or 1681 or 1248 or 2481

3. Acetyl-CoA:acetyl-CoA C-acetyltransferase (rxn00178_c0), EC 2.3.1.9
   2 Acetyl-CoA ⇌ CoA + Acetoacetyl-CoA  (cytosol)
   Genes: 1607 or 1682 or 554 or 1247 or 1682

4. Lauroyl-CoA:(acceptor) 2,3-oxidoreductase (rxn02720_c0), EC 1.3.3.6, 1.3.99.-, 1.3.99.13
   FAD + H+ + Lauroyl-CoA ⇌ FADH2 + (2E)-Dodecenoyl-CoA  (cytosol)
   Genes: 2784 or 1683 or 2233 or 2818 or 81

5. Decanoyl-CoA:(acceptor) 2,3-oxidoreductase (rxn03253_c0), EC 1.3.3.6, 1.3.99.-, 1.3.99.13
   FAD + H+ + Decanoyl-CoA ⇌ FADH2 + (2E)-Decenoyl-CoA  (cytosol)
   Genes: 2137 or 2784 or 1683 or 2233 or 2818 or 81

6. Glutaryl-CoA:(acceptor) 2,3-oxidoreductase (decarboxylating) (rxn01802_c0), EC 1.3.99.7
   FAD + H+ + Glutaryl-CoA → CO2 + Crotonyl-CoA + FADH2  (cytosol)
   Genes: 2784 or 1683 or 2233 or 2818 or 81

7. Butanoyl-CoA:oxygen 2-oxidoreductase (rxn00872_c0), EC 1.3.3.6, 1.3.8.1, 1.3.99.-
   Crotonyl-CoA + FADH2 → FAD + H+ + Butyryl-CoA  (cytosol)
   Genes: 2784 or 1683 or 2233 or 2818 or 81 or 702

8. (S)-3-Hydroxybutanoyl-CoA hydro-lyase (rxn02167_c0), EC 4.2.1.-, 4.2.1.17, 4.2.1.55
   (S)-3-Hydroxybutyryl-CoA ⇌ H2O + Crotonyl-CoA  (cytosol)
   Genes: 1273 or 555 or 2174 or 1681 or 1248 or 2481

9. Tetradecanoyl-CoA:(acceptor) 2,3-oxidoreductase (rxn02803_c0), EC 1.3.3.6, 1.3.99.-, 1.3.99.13
   FAD + H+ + Myristoyl-CoA ⇌ FADH2 + (2E)-Tetradecenoyl-CoA  (cytosol)
   Genes: 2137 or 2784 or 1683 or 2233 or 2818 or 81

10. (S)-3-Hydroxybutanoyl-CoA 3-epimerase (rxn02345_c0), EC 5.1.2.3
   (S)-3-Hydroxybutyryl-CoA ⇌ (R)-3-Hydroxybutanoyl-CoA  (cytosol)
   Genes: 1681 or 1248 or 555

11. Palmitoyl-CoA:oxygen 2-oxidoreductase (rxn00946_c0), EC 1.3.3.6, 1.3.8.9, 1.3.99.-
   FAD + H+ + Palmitoyl-CoA ⇌ FADH2 + (2E)-Hexadecenoyl-CoA  (cytosol)
   Genes: 2137 or 2784 or 1683 or 2233 or 2818 or 81

12. Hexanoyl-CoA:(acceptor) 2,3-oxidoreductase (rxn03251_c0), EC 1.3.3.6, 1.3.8.1, 1.3.99.-
   FAD + H+ + Hexanoyl-CoA ⇌ FADH2 + (2E)-Hexenoyl-CoA  (cytosol)
   Genes: 2137 or 2784 or 1683 or 2233 or 2818 or 81 or 702